One subsystem of 134 (SBRG/bigg_models), a genome-scale metabolic model of an organism or community that the file does not name: 239 reactions and 23 genes (part 1 of 2).

- Dodecanoyl-ACP (n-C12:0ACP) + H+ + Phosphate → Dodecanoly-phosphate (n-C12:0) + acyl carrier protein in the cytosol. Acyl-(acyl carrier protein):phosphate acyltransferase (C12:0), encoded by EcHS_A1216 and EcHS_A1212.
- Glycerol 3-phosphate + Dodecanoly-phosphate (n-C12:0) → Phosphate + H+ + 1-dodecanoyl-sn-glycerol 3-phosphate in the cytosol. Acyl-phosphate:glycerol-3-phosphate acyltransferase (C12:0), encoded by EcHS_A3237.
- 1-dodecanoyl-sn-glycerol 3-phosphate + Dodecanoyl-ACP (n-C12:0ACP) → acyl carrier protein + 1,2-didodecanoyl-sn-glycerol 3-phosphate in the cytosol. 1-tetradecanoyl-sn-glycerol 3-phosphate O-acyltransferase (n-C12:0) (EC 2.3.1.51), encoded by EcHS_A3196.
- CTP + H+ + 1,2-didodecanoyl-sn-glycerol 3-phosphate → Diphosphate + CDP-1,2-didodecanoylglycerol in the cytosol. CDP-diacylglycerol synthetase (n-C12:0) (EC 2.7.7.41), encoded by EcHS_A0177.
- CDP-1,2-didodecanoylglycerol + H2O → CMP + 1,2-didodecanoyl-sn-glycerol 3-phosphate + 2 H+ in the cytosol. CDP-Diacylglycerol pyrophostatase (n-C12:0) (EC 3.6.1.26), encoded by EcHS_A4149.
- H2O + 1,2-didodecanoyl-sn-glycerol 3-phosphate → Phosphate + 1,2-Diacyl-sn-glycerol (didodecanoyl, n-C12:0) in the cytosol. Phosphatidate phosphatase (n-C12:0), encoded by EcHS_A1389.
- ATP + 1,2-Diacyl-sn-glycerol (didodecanoyl, n-C12:0) → ADP + H+ + 1,2-didodecanoyl-sn-glycerol 3-phosphate in the cytosol. Diacylglycerol kinase (n-C12:0), encoded by EcHS_A4282.
- CDP-1,2-didodecanoylglycerol + Glycerol 3-phosphate → CMP + Phosphatidylglycerophosphate (didodecanoyl, n-C12:0) + H+ in the cytosol. Phosphatidylglycerol synthase (n-C12:0) (EC 2.7.8.5), encoded by EcHS_A2010.
- Phosphatidylglycerophosphate (didodecanoyl, n-C12:0) + H2O → Phosphatidylglycerol (didodecanoyl, n-C12:0) + Phosphate in the cytosol. Phosphatidylglycerol phosphate phosphatase (n-C14:0) (EC 3.1.3.27), encoded by EcHS_A1389 or EcHS_A0489.
- Phosphatidylglycerol (didodecanoyl, n-C12:0) + 2-Acyl-sn-glycero-3-phosphoethanolamine (n-C12:0) → sn-Glycero-3-phosphoethanolamine + acyl phosphatidylglycerol (n-C12:0) in the cytosol. Lysophospholipase L2 (acyltransferase, 2-acyl-glycerophosphoethanolamine, n-C12:0), encoded by EcHS_A4049.
- sn-Glycero-3-phosphoethanolamine + H2O → Glycerol 3-phosphate + Ethanolamine + H+ in the cytosol. Glycerophosphodiester phosphodiesterase (Glycerophosphoethanolamine) (EC 3.1.4.2, 3.1.4.46), encoded by EcHS_A3646.
- Tetradecanoyl-phosphate (n-C14:0) + Glycerol 3-phosphate → Phosphate + 1-tetradecanoyl-sn-glycerol 3-phosphate + H+ in the cytosol. Acyl-phosphate:glycerol-3-phosphate acyltransferase (C14:0), encoded by EcHS_A3237.
- Myristoyl-ACP (n-C14:0ACP) + 1-tetradecanoyl-sn-glycerol 3-phosphate → acyl carrier protein + 1,2-ditetradecanoyl-sn-glycerol 3-phosphate in the cytosol. 1-tetradecanoyl-sn-glycerol 3-phosphate O-acyltransferase (n-C14:0) (EC 2.3.1.51), encoded by EcHS_A3196.
- CTP + 1,2-ditetradecanoyl-sn-glycerol 3-phosphate + H+ → Diphosphate + CDP-1,2-ditetradecanoylglycerol in the cytosol. CDP-diacylglycerol synthetase (n-C14:0) (EC 2.7.7.41), encoded by EcHS_A0177.
- H2O + CDP-1,2-ditetradecanoylglycerol → CMP + 1,2-ditetradecanoyl-sn-glycerol 3-phosphate + 2 H+ in the cytosol. CDP-Diacylglycerol pyrophostatase (n-C14:0) (EC 3.6.1.26), encoded by EcHS_A4149.
- 1,2-ditetradecanoyl-sn-glycerol 3-phosphate + H2O → 1,2-Diacyl-sn-glycerol (ditetradecanoyl, n-C14:0) + Phosphate in the cytosol. Phosphatidate phosphatase (n-C14:0), encoded by EcHS_A1389.
- ATP + 1,2-Diacyl-sn-glycerol (ditetradecanoyl, n-C14:0) → ADP + 1,2-ditetradecanoyl-sn-glycerol 3-phosphate + H+ in the cytosol. Diacylglycerol kinase (n-C14:0), encoded by EcHS_A4282.
- Glycerol 3-phosphate + CDP-1,2-ditetradecanoylglycerol → CMP + Phosphatidylglycerophosphate (ditetradecanoyl, n-C14:0) + H+ in the cytosol. Phosphatidylglycerol synthase (n-C14:0), encoded by EcHS_A2010.
- H2O + Phosphatidylglycerophosphate (ditetradecanoyl, n-C14:0) → Phosphate + Phosphatidylglycerol (ditetradecanoyl, n-C14:0) in the cytosol. Phosphatidylglycerol phosphate phosphatase (n-C14:0), encoded by EcHS_A1389 or EcHS_A0489.
- 2-Acyl-sn-glycero-3-phosphoethanolamine (n-C14:0) + Phosphatidylglycerol (ditetradecanoyl, n-C14:0) → sn-Glycero-3-phosphoethanolamine + acyl phosphatidylglycerol (n-C14:0) in the cytosol. Lysophospholipase L2 (acyltransferase, 2-acyl-glycerophosphoethanolamine, n-C14:0), encoded by EcHS_A4049.
- Phosphatidylglycerol (ditetradecanoyl, n-C14:0) + 2-Acyl-sn-glycero-3-phosphoglycerol (n-C14:0) → acyl phosphatidylglycerol (n-C14:0) + Glycerophosphoglycerol in the cytosol. Lysophospholipase L2 (acyltransferase, 2-acyl-glycerophosphoglycerol, n-C14:0), encoded by EcHS_A4049.
- H2O + Glycerophosphoglycerol → H+ + Glycerol + Glycerol 3-phosphate in the cytosol. Glycerophosphodiester phosphodiesterase (Glycerophosphoglycerol) (EC 3.1.4.46), encoded by EcHS_A3646.
- Tetradecanoyl-phosphate (n-C14:1) + Glycerol 3-phosphate → 1-tetradec-7-enoyl-sn-glycerol 3-phosphate + Phosphate + H+ in the cytosol. Acyl-phosphate:glycerol-3-phosphate acyltransferase (C14:1), encoded by EcHS_A3237.
- cis-tetradec-7-enoyl-[acyl-carrier protein] (n-C14:1) + 1-tetradec-7-enoyl-sn-glycerol 3-phosphate → acyl carrier protein + 1,2-ditetradec-7-enoyl-sn-glycerol 3-phosphate in the cytosol. 1-tetradec-7-enoyl-sn-glycerol 3-phosphate O-acyltransferase (n-C14:1) (EC 2.3.1.51), encoded by EcHS_A3196.
- CTP + 1,2-ditetradec-7-enoyl-sn-glycerol 3-phosphate + H+ → CDP-1,2-ditetradec-7-enoylglycerol + Diphosphate in the cytosol. CDP-diacylglycerol synthetase (n-C14:1) (EC 2.7.7.41), encoded by EcHS_A0177.
- H2O + CDP-1,2-ditetradec-7-enoylglycerol → CMP + 1,2-ditetradec-7-enoyl-sn-glycerol 3-phosphate + 2 H+ in the cytosol. CDP-Diacylglycerol pyrophostatase (n-C14:1) (EC 3.6.1.26), encoded by EcHS_A4149.
- 1,2-ditetradec-7-enoyl-sn-glycerol 3-phosphate + H2O → Phosphate + 1,2-Diacyl-sn-glycerol (ditetradec-7-enoyl, n-C14:1) in the cytosol. Phosphatidate phosphatase (n-C14:1), encoded by EcHS_A1389.
- 1,2-Diacyl-sn-glycerol (ditetradec-7-enoyl, n-C14:1) + ATP → ADP + 1,2-ditetradec-7-enoyl-sn-glycerol 3-phosphate + H+ in the cytosol. Diacylglycerol kinase (n-C14:1), encoded by EcHS_A4282.
- CDP-1,2-ditetradec-7-enoylglycerol + Glycerol 3-phosphate → CMP + H+ + Phosphatidylglycerophosphate (ditetradec-7-enoyl, n-C14:1) in the cytosol. Phosphatidylglycerol synthase (n-C14:1), encoded by EcHS_A2010.
- Phosphatidylglycerophosphate (ditetradec-7-enoyl, n-C14:1) + H2O → Phosphatidylglycerol (ditetradec-7-enoyl, n-C14:1) + Phosphate in the cytosol. Phosphatidylglycerol phosphate phosphatase (n-C14:1), encoded by EcHS_A1389 or EcHS_A0489.
- Phosphatidylglycerol (ditetradec-7-enoyl, n-C14:1) + 2-Acyl-sn-glycero-3-phosphoethanolamine (n-C14:1) → sn-Glycero-3-phosphoethanolamine + acyl phosphatidylglycerol (n-C14:1) in the cytosol. Lysophospholipase L2 (acyltransferase, 2-acyl-glycerophosphoethanolamine, n-C14:1), encoded by EcHS_A4049.
- 2-Acyl-sn-glycero-3-phosphoglycerol (n-C14:1) + Phosphatidylglycerol (ditetradec-7-enoyl, n-C14:1) → Glycerophosphoglycerol + acyl phosphatidylglycerol (n-C14:1) in the cytosol. Lysophospholipase L2 (acyltransferase, 2-acyl-glycerophosphoglycerol, n-C14:1), encoded by EcHS_A4049.
- CDP-1,2-ditetradec-7-enoylglycerol + L-Serine → CMP + phosphatidylserine (ditetradec-7-enoyl, n-C14:1) + H+ in the cytosol. Phosphatidylserine syntase (n-C14:1), encoded by EcHS_A2742.
- H+ + phosphatidylserine (ditetradec-7-enoyl, n-C14:1) → phosphatidylethanolamine (ditetradec-7-enoyl, n-C14:1) + CO2 in the cytosol. Phosphatidylserine decarboxylase (n-C14:1), encoded by EcHS_A4402.
- Glycerol 3-phosphate + Hexadecanoyl-phosphate (n-C16:0) → Phosphate + 1-hexadecanoyl-sn-glycerol 3-phosphate + H+ in the cytosol. Acyl-phosphate:glycerol-3-phosphate acyltransferase (C16:0), encoded by EcHS_A3237.
- Palmitoyl-ACP (n-C16:0ACP) + 1-hexadecanoyl-sn-glycerol 3-phosphate → 1,2-dihexadecanoyl-sn-glycerol 3-phosphate + acyl carrier protein in the cytosol. 1-hexadecanoyl-sn-glycerol 3-phosphate O-acyltransferase (n-C16:0) (EC 2.3.1.51), encoded by EcHS_A3196.
- CTP + 1,2-dihexadecanoyl-sn-glycerol 3-phosphate + H+ → CDP-1,2-dihexadecanoylglycerol + Diphosphate in the cytosol. CDP-diacylglycerol synthetase (n-C16:0) (EC 2.7.7.41), encoded by EcHS_A0177.
- H2O + CDP-1,2-dihexadecanoylglycerol → CMP + 2 H+ + 1,2-dihexadecanoyl-sn-glycerol 3-phosphate in the cytosol. CDP-Diacylglycerol pyrophostatase (n-C16:0) (EC 3.6.1.26), encoded by EcHS_A4149.
- H2O + 1,2-dihexadecanoyl-sn-glycerol 3-phosphate → 1,2-Diacyl-sn-glycerol (dihexadecanoyl, n-C16:0) + Phosphate in the cytosol. Phosphatidate phosphatase (n-C16:0) (EC 3.1.3.4), encoded by EcHS_A1389.
- ATP + 1,2-Diacyl-sn-glycerol (dihexadecanoyl, n-C16:0) → 1,2-dihexadecanoyl-sn-glycerol 3-phosphate + H+ + ADP in the cytosol. Diacylglycerol kinase (n-C16:0) (EC 2.7.1.107), encoded by EcHS_A4282.
- CDP-1,2-dihexadecanoylglycerol + Glycerol 3-phosphate → CMP + Phosphatidylglycerophosphate (dihexadecanoyl, n-C16:0) + H+ in the cytosol. Phosphatidylglycerol synthase (n-C16:0) (EC 2.7.8.5), encoded by EcHS_A2010.
- H2O + Phosphatidylglycerophosphate (dihexadecanoyl, n-C16:0) → Phosphatidylglycerol (dihexadecanoyl, n-C16:0) + Phosphate in the cytosol. Phosphatidylglycerol phosphate phosphatase (n-C16:0) (EC 3.1.3.27), encoded by EcHS_A0489 or EcHS_A1389.
- Phosphatidylglycerol (dihexadecanoyl, n-C16:0) + 2-Acyl-sn-glycero-3-phosphoethanolamine (n-C16:0) → sn-Glycero-3-phosphoethanolamine + acyl phosphatidylglycerol (n-C16:0) in the cytosol. Lysophospholipase L2 (acyltransferase, 2-acyl-glycerophosphoethanolamine, n-C16:0), encoded by EcHS_A4049.
- 2-Acyl-sn-glycero-3-phosphoglycerol (n-C16:0) + Phosphatidylglycerol (dihexadecanoyl, n-C16:0) → Glycerophosphoglycerol + acyl phosphatidylglycerol (n-C16:0) in the cytosol. Lysophospholipase L2 (acyltransferase, 2-acyl-glycerophosphoglycerol, n-C16:0), encoded by EcHS_A4049.
- L-Serine + CDP-1,2-dihexadecanoylglycerol → CMP + phosphatidylserine (dihexadecanoyl, n-C16:0) + H+ in the cytosol. Phosphatidylserine syntase (n-C16:0) (EC 2.7.8.8), encoded by EcHS_A2742.
- phosphatidylserine (dihexadecanoyl, n-C16:0) + H+ → phosphatidylethanolamine (dihexadecanoyl, n-C16:0) + CO2 in the cytosol. Phosphatidylserine decarboxylase (n-C16:0) (EC 4.1.1.65), encoded by EcHS_A4402.
- Hexadecanoyl-phosphate (n-C16:1) + Glycerol 3-phosphate → Phosphate + 1-hexadec-9-enoyl-sn-glycerol 3-phosphate + H+ in the cytosol. Acyl-phosphate:glycerol-3-phosphate acyltransferase (C16:1), encoded by EcHS_A3237.
- cis-hexadec-9-enoyl-[acyl-carrier protein] (n-C16:1) + 1-hexadec-9-enoyl-sn-glycerol 3-phosphate → acyl carrier protein + 1,2-dihexadec-9-enoyl-sn-glycerol 3-phosphate in the cytosol. 1-hexadec-7-enoyl-sn-glycerol 3-phosphate O-acyltransferase (n-C16:1) (EC 2.3.1.51), encoded by EcHS_A3196.
- CTP + H+ + 1,2-dihexadec-9-enoyl-sn-glycerol 3-phosphate → Diphosphate + CDP-1,2-dihexadec-9-enoylglycerol in the cytosol. CDP-diacylglycerol synthetase (n-C16:1) (EC 2.7.7.41), encoded by EcHS_A0177.
- H2O + CDP-1,2-dihexadec-9-enoylglycerol → CMP + 1,2-dihexadec-9-enoyl-sn-glycerol 3-phosphate + 2 H+ in the cytosol. CDP-Diacylglycerol pyrophostatase (n-C16:1) (EC 3.6.1.26), encoded by EcHS_A4149.
- H2O + 1,2-dihexadec-9-enoyl-sn-glycerol 3-phosphate → 1,2-Diacyl-sn-glycerol (dihexadec-9-enoyl, n-C16:1) + Phosphate in the cytosol. Phosphatidate phosphatase (n-C16:1), encoded by EcHS_A1389.
- ATP + 1,2-Diacyl-sn-glycerol (dihexadec-9-enoyl, n-C16:1) → ADP + 1,2-dihexadec-9-enoyl-sn-glycerol 3-phosphate + H+ in the cytosol. Diacylglycerol kinase (n-C16:1), encoded by EcHS_A4282.
- CDP-1,2-dihexadec-9-enoylglycerol + Glycerol 3-phosphate → CMP + Phosphatidylglycerophosphate (dihexadec-9-enoyl, n-C16:1) + H+ in the cytosol. Phosphatidylglycerol synthase (n-C16:1) (EC 2.7.8.5), encoded by EcHS_A2010.
- H2O + Phosphatidylglycerophosphate (dihexadec-9-enoyl, n-C16:1) → Phosphatidylglycerol (dihexadec-9-enoyl, n-C16:1) + Phosphate in the cytosol. Phosphatidylglycerol phosphate phosphatase (n-C16:1) (EC 3.1.3.27), encoded by EcHS_A1389 or EcHS_A0489.
- 2 S-Adenosyl-L-methionine + Phosphatidylglycerol (dihexadec-9-enoyl, n-C16:1) → 2 S-Adenosyl-L-homocysteine + 2 H+ + cyclopropane phosphatidylglycerol (dihexadec-9,10-cyclo-anoyl, n-C16:0 cyclo) in the cytosol. Cyclopropane fatty acid synthase (Phosphatidylglycerol, n-C16:0) (EC 2.1.1.79), encoded by EcHS_A1741.
- 2-Acyl-sn-glycero-3-phosphoethanolamine (n-C16:1) + Phosphatidylglycerol (dihexadec-9-enoyl, n-C16:1) → sn-Glycero-3-phosphoethanolamine + acyl phosphatidylglycerol (n-C16:1) in the cytosol. Lysophospholipase L2 (acyltransferase, 2-acyl-glycerophosphoethanolamine, n-C16:1), encoded by EcHS_A4049.
- Phosphatidylglycerol (dihexadec-9-enoyl, n-C16:1) + 2-Acyl-sn-glycero-3-phosphoglycerol (n-C16:1) → acyl phosphatidylglycerol (n-C16:1) + Glycerophosphoglycerol in the cytosol. Lysophospholipase L2 (acyltransferase, 2-acyl-glycerophosphoglycerol, n-C16:1), encoded by EcHS_A4049.
- L-Serine + CDP-1,2-dihexadec-9-enoylglycerol → CMP + phosphatidylserine (dihexadec-9-enoyl, n-C16:1) + H+ in the cytosol. Phosphatidylserine syntase (n-C16:1) (EC 2.7.8.8), encoded by EcHS_A2742.
- H+ + phosphatidylserine (dihexadec-9-enoyl, n-C16:1) → CO2 + phosphatidylethanolamine (dihexadec-9enoyl, n-C16:1) in the cytosol. Phosphatidylserine decarboxylase (n-C16:1) (EC 4.1.1.65), encoded by EcHS_A4402.
- phosphatidylethanolamine (dihexadec-9enoyl, n-C16:1) + 2 S-Adenosyl-L-methionine → cyclopropane phosphatidylethanolamine (dihexadec-9,10-cyclo-anoyl, n-C16:0 cyclo) + 2 S-Adenosyl-L-homocysteine + 2 H+ in the cytosol. Cyclopropane fatty acid synthase (Phosphatidylethanolamine, n-C16:0) (EC 2.1.1.79), encoded by EcHS_A1741.
- Octadecanoyl-phosphate (n-C18:0) + Glycerol 3-phosphate → Phosphate + 1-octadecanoyl-sn-glycerol 3-phosphate + H+ in the cytosol. Acyl-phosphate:glycerol-3-phosphate acyltransferase (C18:0), encoded by EcHS_A3237.
- Octadecanoyl-ACP (n-C18:0ACP) + 1-octadecanoyl-sn-glycerol 3-phosphate → acyl carrier protein + 1,2-dioctadecanoyl-sn-glycerol 3-phosphate in the cytosol. 1-octadecanoyl-sn-glycerol 3-phosphate O-acyltransferase (n-C18:0) (EC 2.3.1.51), encoded by EcHS_A3196.
- CTP + 1,2-dioctadecanoyl-sn-glycerol 3-phosphate + H+ → Diphosphate + CDP-1,2-dioctadecanoylglycerol in the cytosol. CDP-diacylglycerol synthetase (n-C18:0) (EC 2.7.7.41), encoded by EcHS_A0177.
- H2O + CDP-1,2-dioctadecanoylglycerol → CMP + 1,2-dioctadecanoyl-sn-glycerol 3-phosphate + 2 H+ in the cytosol. CDP-Diacylglycerol pyrophostatase (n-C18:0) (EC 3.6.1.26), encoded by EcHS_A4149.
- H2O + 1,2-dioctadecanoyl-sn-glycerol 3-phosphate → 1,2-Diacyl-sn-glycerol (dioctadecanoyl, n-C18:0) + Phosphate in the cytosol. Phosphatidate phosphatase (n-C18:0), encoded by EcHS_A1389.
- 1,2-Diacyl-sn-glycerol (dioctadecanoyl, n-C18:0) + ATP → 1,2-dioctadecanoyl-sn-glycerol 3-phosphate + ADP + H+ in the cytosol. Diacylglycerol kinase (n-C18:0), encoded by EcHS_A4282.
- CDP-1,2-dioctadecanoylglycerol + Glycerol 3-phosphate → CMP + Phosphatidylglycerophosphate (dioctadecanoyl, n-C18:0) + H+ in the cytosol. Phosphatidylglycerol synthase (n-C18:0) (EC 2.7.8.5), encoded by EcHS_A2010.
- H2O + Phosphatidylglycerophosphate (dioctadecanoyl, n-C18:0) → Phosphatidylglycerol (dioctadecanoyl, n-C18:0) + Phosphate in the cytosol. Phosphatidylglycerol phosphate phosphatase (n-C18:0) (EC 3.1.3.27), encoded by EcHS_A0489 or EcHS_A1389.
- Phosphatidylglycerol (dioctadecanoyl, n-C18:0) + 2-Acyl-sn-glycero-3-phosphoethanolamine (n-C18:0) → sn-Glycero-3-phosphoethanolamine + acyl phosphatidylglycerol (n-C18:0) in the cytosol. Lysophospholipase L2 (acyltransferase, 2-acyl-glycerophosphoethanolamine, n-C18:0), encoded by EcHS_A4049.
- Phosphatidylglycerol (dioctadecanoyl, n-C18:0) + 2-Acyl-sn-glycero-3-phosphoglycerol (n-C18:0) → acyl phosphatidylglycerol (n-C18:0) + Glycerophosphoglycerol in the cytosol. Lysophospholipase L2 (acyltransferase, 2-acyl-glycerophosphoglycerol, n-C18:0), encoded by EcHS_A4049.
- CDP-1,2-dioctadecanoylglycerol + L-Serine → CMP + phosphatidylserine (dioctadecanoyl, n-C18:0) + H+ in the cytosol. Phosphatidylserine syntase (n-C18:0) (EC 2.7.8.8), encoded by EcHS_A2742.
- phosphatidylserine (dioctadecanoyl, n-C18:0) + H+ → phosphatidylethanolamine (dioctadecanoyl, n-C18:0) + CO2 in the cytosol. Phosphatidylserine decarboxylase (n-C18:0) (EC 4.1.1.65), encoded by EcHS_A4402.
- Octadecanoyl-phosphate (n-C18:1) + Glycerol 3-phosphate → 1-octadec-11-enoyl-sn-glycerol 3-phosphate + H+ + Phosphate in the cytosol. Acyl-phosphate:glycerol-3-phosphate acyltransferase (C18:1), encoded by EcHS_A3237.
- cis-octadec-11-enoyl-[acyl-carrier protein] (n-C18:1) + 1-octadec-11-enoyl-sn-glycerol 3-phosphate → acyl carrier protein + 1,2-dioctadec-11-enoyl-sn-glycerol 3-phosphate in the cytosol. 1-octadec-7-enoyl-sn-glycerol 3-phosphate O-acyltransferase (n-C18:1) (EC 2.3.1.51), encoded by EcHS_A3196.
- CTP + 1,2-dioctadec-11-enoyl-sn-glycerol 3-phosphate + H+ → CDP-1,2-dioctadec-11-enoylglycerol + Diphosphate in the cytosol. CDP-diacylglycerol synthetase (n-C18:1) (EC 2.7.7.41), encoded by EcHS_A0177.
- CDP-1,2-dioctadec-11-enoylglycerol + H2O → CMP + 1,2-dioctadec-11-enoyl-sn-glycerol 3-phosphate + 2 H+ in the cytosol. CDP-Diacylglycerol pyrophostatase (n-C18:1) (EC 3.6.1.26), encoded by EcHS_A4149.
- H2O + 1,2-dioctadec-11-enoyl-sn-glycerol 3-phosphate → Phosphate + 1,2-Diacyl-sn-glycerol (dioctadec-11-enoyl, n-C18:1) in the cytosol. Phosphatidate phosphatase (n-C18:1), encoded by EcHS_A1389.
- ATP + 1,2-Diacyl-sn-glycerol (dioctadec-11-enoyl, n-C18:1) → ADP + H+ + 1,2-dioctadec-11-enoyl-sn-glycerol 3-phosphate in the cytosol. Diacylglycerol kinase (n-C18:1), encoded by EcHS_A4282.
- CDP-1,2-dioctadec-11-enoylglycerol + Glycerol 3-phosphate → Phosphatidylglycerophosphate (dioctadec-11-enoyl, n-C18:1) + CMP + H+ in the cytosol. Phosphatidylglycerol synthase (n-C18:1) (EC 2.7.8.5), encoded by EcHS_A2010.
- H2O + Phosphatidylglycerophosphate (dioctadec-11-enoyl, n-C18:1) → Phosphatidylglycerol (dioctadec-11-enoyl, n-C18:1) + Phosphate in the cytosol. Phosphatidylglycerol phosphate phosphatase (n-C18:1) (EC 3.1.3.27), encoded by EcHS_A1389 or EcHS_A0489.
- Phosphatidylglycerol (dioctadec-11-enoyl, n-C18:1) + 2 S-Adenosyl-L-methionine → cyclopropane phosphatidylglycerol (dioctadec-11,12-cyclo-anoyl, n-C18:0 cyclo) + 2 S-Adenosyl-L-homocysteine + 2 H+ in the cytosol. Cyclopropane fatty acid synthase (Phosphatidylglycerol, n-C18:0) (EC 2.1.1.79), encoded by EcHS_A1741.
- Phosphatidylglycerol (dioctadec-11-enoyl, n-C18:1) + 2-Acyl-sn-glycero-3-phosphoethanolamine (n-C18:1) → sn-Glycero-3-phosphoethanolamine + acyl phosphatidylglycerol (n-C18:1) in the cytosol. Lysophospholipase L2 (acyltransferase, 2-acyl-glycerophosphoethanolamine, n-C18:1), encoded by EcHS_A4049.
- 2-Acyl-sn-glycero-3-phosphoglycerol (n-C18:1) + Phosphatidylglycerol (dioctadec-11-enoyl, n-C18:1) → Glycerophosphoglycerol + acyl phosphatidylglycerol (n-C18:1) in the cytosol. Lysophospholipase L2 (acyltransferase, 2-acyl-glycerophosphoglycerol, n-C18:1), encoded by EcHS_A4049.
- CDP-1,2-dioctadec-11-enoylglycerol + L-Serine → CMP + phosphatidylserine (dioctadec-11-enoyl, n-C18:1) + H+ in the cytosol. Phosphatidylserine syntase (n-C18:1) (EC 2.7.8.8), encoded by EcHS_A2742.
- phosphatidylserine (dioctadec-11-enoyl, n-C18:1) + H+ → phosphatidylethanolamine (dioctadec-11-enoyl, n-C18:1) + CO2 in the cytosol. Phosphatidylserine decarboxylase (n-C18:1) (EC 4.1.1.65), encoded by EcHS_A4402.
- phosphatidylethanolamine (dioctadec-11-enoyl, n-C18:1) + 2 S-Adenosyl-L-methionine → 2 S-Adenosyl-L-homocysteine + cyclopropane phosphatidylethanolamine (dioctadec-11,12-cyclo-anoyl, n-C18:0 cyclo) + 2 H+ in the cytosol. Cyclopropane fatty acid synthase (Phosphatidylethanolamine, n-C18:0) (EC 2.1.1.79), encoded by EcHS_A1741.
- Dodecanoyl-ACP (n-C12:0ACP) + Glycerol 3-phosphate → acyl carrier protein + 1-dodecanoyl-sn-glycerol 3-phosphate in the cytosol. Glycerol-3-phosphate acyltransferase (C12:0) (EC 2.3.1.15), encoded by EcHS_A1216 and EcHS_A4281.
- Myristoyl-ACP (n-C14:0ACP) + Glycerol 3-phosphate → acyl carrier protein + 1-tetradecanoyl-sn-glycerol 3-phosphate in the cytosol. Glycerol-3-phosphate acyltransferase (C14:0) (EC 2.3.1.15), encoded by EcHS_A1216 and EcHS_A4281.
- cis-tetradec-7-enoyl-[acyl-carrier protein] (n-C14:1) + Glycerol 3-phosphate → acyl carrier protein + 1-tetradec-7-enoyl-sn-glycerol 3-phosphate in the cytosol. Glycerol-3-phosphate acyltransferase (C14:1) (EC 2.3.1.15), encoded by EcHS_A1216 and EcHS_A4281.
- Palmitoyl-ACP (n-C16:0ACP) + Glycerol 3-phosphate → acyl carrier protein + 1-hexadecanoyl-sn-glycerol 3-phosphate in the cytosol. Glycerol-3-phosphate acyltransferase (C16:0) (EC 2.3.1.15), encoded by EcHS_A1216 and EcHS_A4281.
- cis-hexadec-9-enoyl-[acyl-carrier protein] (n-C16:1) + Glycerol 3-phosphate → acyl carrier protein + 1-hexadec-9-enoyl-sn-glycerol 3-phosphate in the cytosol. Glycerol-3-phosphate acyltransferase (C16:1) (EC 2.3.1.15), encoded by EcHS_A1216 and EcHS_A4281.
- Octadecanoyl-ACP (n-C18:0ACP) + Glycerol 3-phosphate → 1-octadecanoyl-sn-glycerol 3-phosphate + acyl carrier protein in the cytosol. Glycerol-3-phosphate acyltransferase (C18:0) (EC 2.3.1.15), encoded by EcHS_A1216 and EcHS_A4281.
- cis-octadec-11-enoyl-[acyl-carrier protein] (n-C18:1) + Glycerol 3-phosphate → acyl carrier protein + 1-octadec-11-enoyl-sn-glycerol 3-phosphate in the cytosol. Glycerol-3-phosphate acyltransferase (C18:1) (EC 2.3.1.15), encoded by EcHS_A1216 and EcHS_A4281.
- L-Serine + CDP-1,2-ditetradecanoylglycerol → CMP + phosphatidylserine (ditetradecanoyl, n-C14:0) + H+ in the cytosol. Phosphatidylserine syntase (n-C14:0), encoded by EcHS_A2742.
- H+ + phosphatidylserine (ditetradecanoyl, n-C14:0) → CO2 + phosphatidylethanolamine (ditetradecanoyl, n-C14:0) in the cytosol. Phosphatidylserine decarboxylase (n-C14:0), encoded by EcHS_A4402.
- Phosphatidylglycerol (didodecanoyl, n-C12:0) + 2-Acyl-sn-glycero-3-phosphoglycerol (n-C12:0) → acyl phosphatidylglycerol (n-C12:0) + Glycerophosphoglycerol in the cytosol. Lysophospholipase L2 (acyltransferase, 2-acyl-glycerophosphoglycerol, n-C12:0), encoded by EcHS_A4049.
- CDP-1,2-didodecanoylglycerol + L-Serine → CMP + phosphatidylserine (didodecanoyl, n-C12:0) + H+ in the cytosol. Phosphatidylserine syntase (n-C12:0) (EC 2.7.8.8), encoded by EcHS_A2742.
- phosphatidylserine (didodecanoyl, n-C12:0) + H+ → phosphatidylethanolamine (didodecanoyl, n-C12:0) + CO2 in the cytosol. Phosphatidylserine decarboxylase (n-C12:0) (EC 4.1.1.65), encoded by EcHS_A4402.
- Phosphate + Myristoyl-ACP (n-C14:0ACP) + H+ → acyl carrier protein + Tetradecanoyl-phosphate (n-C14:0) in the cytosol. Acyl-(acyl carrier protein):phosphate acyltransferase (C14:0), encoded by EcHS_A1216 and EcHS_A1212.
- cis-tetradec-7-enoyl-[acyl-carrier protein] (n-C14:1) + Phosphate + H+ → acyl carrier protein + Tetradecanoyl-phosphate (n-C14:1) in the cytosol. Acyl-(acyl carrier protein):phosphate acyltransferase (C14:1), encoded by EcHS_A1216 and EcHS_A1212.
- Phosphate + H+ + Palmitoyl-ACP (n-C16:0ACP) → acyl carrier protein + Hexadecanoyl-phosphate (n-C16:0) in the cytosol. Acyl-(acyl carrier protein):phosphate acyltransferase (C16:0), encoded by EcHS_A1216 and EcHS_A1212.
- Phosphate + cis-hexadec-9-enoyl-[acyl-carrier protein] (n-C16:1) + H+ → Hexadecanoyl-phosphate (n-C16:1) + acyl carrier protein in the cytosol. Acyl-(acyl carrier protein):phosphate acyltransferase (C16:1), encoded by EcHS_A1216 and EcHS_A1212.
- Phosphate + Octadecanoyl-ACP (n-C18:0ACP) + H+ → acyl carrier protein + Octadecanoyl-phosphate (n-C18:0) in the cytosol. Acyl-(acyl carrier protein):phosphate acyltransferase (C18:0), encoded by EcHS_A1216 and EcHS_A1212.
- Phosphate + H+ + cis-octadec-11-enoyl-[acyl-carrier protein] (n-C18:1) → acyl carrier protein + Octadecanoyl-phosphate (n-C18:1) in the cytosol. Acyl-(acyl carrier protein):phosphate acyltransferase (C18:1), encoded by EcHS_A1216 and EcHS_A1212.
- Acetol + NADH + H+ → NAD+ + (R)-Propane-1,2-diol in the cytosol. Aldose reductase (acetol), encoded by EcHS_A4180.
- sn-Glycero-3-phosphocholine + H2O → H+ + Choline + Glycerol 3-phosphate in the cytosol. Glycerophosphodiester phosphodiesterase (Glycerophosphocholine) (EC 3.1.4.2, 3.1.4.46), encoded by EcHS_A3646.
- H2O + sn-Glycero-3-phosphocholine → Choline + Glycerol 3-phosphate + H+ in the periplasm. Glycerophosphodiester phosphodiesterase (Glycerophosphocholine) (EC 3.1.4.2, 3.1.4.46), encoded by EcHS_A2379.
- H2O + Glycerophosphoserine → L-Serine + Glycerol 3-phosphate + H+ in the cytosol. Glycerophosphodiester phosphodiesterase (Glycerophosphoserine) (EC 3.1.4.46), encoded by EcHS_A3646.
- Glycerophosphoserine + H2O → H+ + Glycerol 3-phosphate + L-Serine in the periplasm. Glycerophosphodiester phosphodiesterase (Glycerophosphoserine) (EC 3.1.4.46), encoded by EcHS_A2379.
- H2O + sn-Glycero-3-phospho-1-inositol → Glycerol 3-phosphate + myo-Inositol + H+ in the cytosol. Glycerophosphodiester phosphodiesterase (Glycerophosphoinositol) (EC 3.1.4.44), encoded by EcHS_A3646.
- sn-Glycero-3-phospho-1-inositol + H2O → myo-Inositol + Glycerol 3-phosphate + H+ in the periplasm. Glycerophosphodiester phosphodiesterase (Glycerophosphoinositol) (EC 3.1.4.44), encoded by EcHS_A2379.
- H2O + 2-dodecanoyl-sn-glycerol 3-phosphate → Glycerol 3-phosphate + 2 H+ + Dodecanoate (n-C12:0) in the cytosol. Lysophospholipase L2 (2-acylglycerophosphotidate, n-C12:0) (EC 3.1.1.5), encoded by EcHS_A4049.
- 2-Acyl-sn-glycero-3-phosphoethanolamine (n-C12:0) + ATP + Dodecanoate (n-C12:0) → phosphatidylethanolamine (didodecanoyl, n-C12:0) + Diphosphate + AMP in the cytosol. 2-acyl-glycerophospho-ethanolamine acyltransferase (n-C12:0), encoded by EcHS_A2983.
- ATP + Dodecanoate (n-C12:0) + 2-Acyl-sn-glycero-3-phosphoglycerol (n-C12:0) → Phosphatidylglycerol (didodecanoyl, n-C12:0) + Diphosphate + AMP in the cytosol. 2-acyl-glycerophospho-glycerol acyltransferase (n-C12:0), encoded by EcHS_A2983.
- H2O + 2-tetradecanoyl-sn-glycerol 3-phosphate → tetradecanoate (n-C14:0) + 2 H+ + Glycerol 3-phosphate in the cytosol. Lysophospholipase L2 (2-acylglycerophosphotidate, n-C14:0) (EC 3.1.1.5), encoded by EcHS_A4049.
- ATP + tetradecanoate (n-C14:0) + 2-Acyl-sn-glycero-3-phosphoethanolamine (n-C14:0) → Diphosphate + AMP + phosphatidylethanolamine (ditetradecanoyl, n-C14:0) in the cytosol. 2-acyl-glycerophospho-ethanolamine acyltransferase (n-C14:0), encoded by EcHS_A2983.
- 2-Acyl-sn-glycero-3-phosphoglycerol (n-C14:0) + tetradecanoate (n-C14:0) + ATP → Diphosphate + AMP + Phosphatidylglycerol (ditetradecanoyl, n-C14:0) in the cytosol. 2-acyl-glycerophospho-glycerol acyltransferase (n-C14:0), encoded by EcHS_A2983.
- H2O + 2-tetradec-7-enoyl-sn-glycerol 3-phosphate → tetradecenoate (n-C14:1) + Glycerol 3-phosphate + 2 H+ in the cytosol. Lysophospholipase L2 (2-acylglycerophosphotidate, n-C14:1) (EC 3.1.1.5), encoded by EcHS_A4049.
- tetradecenoate (n-C14:1) + ATP + 2-Acyl-sn-glycero-3-phosphoethanolamine (n-C14:1) → Diphosphate + AMP + phosphatidylethanolamine (ditetradec-7-enoyl, n-C14:1) in the cytosol. 2-acyl-glycerophospho-ethanolamine acyltransferase (n-C14:1), encoded by EcHS_A2983.
- ATP + tetradecenoate (n-C14:1) + 2-Acyl-sn-glycero-3-phosphoglycerol (n-C14:1) → Phosphatidylglycerol (ditetradec-7-enoyl, n-C14:1) + AMP + Diphosphate in the cytosol. 2-acyl-glycerophospho-glycerol acyltransferase (n-C14:1), encoded by EcHS_A2983.
- H2O + 2-hexadecanoyl-sn-glycerol 3-phosphate → Hexadecanoate (n-C16:0) + 2 H+ + Glycerol 3-phosphate in the cytosol. Lysophospholipase L2 (2-acylglycerophosphotidate, n-C16:0) (EC 3.1.1.5), encoded by EcHS_A4049.

Subsystem: Glycerophospholipid Metabolism